AGORA2 Helicobacter pylori HP116Bi: Propanoate metabolism
Organism: Helicobacter pylori HP116Bi
8 reactions and 12 genes.
Reactions are grouped by the subsystem they have in other AGORA2 strains.

1. ATP:branched-chain-fatty-acid 1-phosphotransferase
   ATP + H+ + Isobutyrate, 2-Methylpropanoate ⇌ 2-Methylpropanoyl phosphate + ADP  (cytoplasm)
   Genes: WP_002208373.1

2. (S)-Methylmalonyl-CoA hydrolase
   H2O + (S)-methylmalonyl-CoA(5-) ⇌ Methylmalonate + CoA + H+  (cytoplasm)
   Genes: HMPREF1437_RS07350

3. 3-Oxopropanoate:NADP+ oxidoreductase (decarboxylating, CoA-acetylating)
   CoA + 3-oxopropanoate + NADP+ ⇌ H+ + Malonyl-CoA + NADPH  (cytoplasm)
   Genes: HMPREF1437_RS04725 or WP_002208392.1

4. Malonyl CoA pyruvate carboxytransferase
   Malonyl-CoA + Pyruvate ⇌ Acetyl-CoA + Oxaloacetate  (cytoplasm)
   Genes: HMPREF1437_RS03175 or WP_001980748.1

5. S 2 Methyl 3 oxopropanoyl CoA pyruvate carboxyltransferase
   (S)-methylmalonyl-CoA(5-) + Pyruvate ⇌ Oxaloacetate + Propanoyl-CoA  (cytoplasm)
   Genes: WP_001980748.1 or HMPREF1437_RS03175

6. Phosphate acetyltransferase, EC 2.3.1.8
   phosphate + Propanoyl-CoA → CoA + Propanoyl phosphate  (cytoplasm)
   Genes: WP_025450394.1 or HMPREF1437_RS05480

7. Propionate kinase, EC 2.7.2.1
   ADP + Propanoyl phosphate ⇌ ATP + Propionate  (cytoplasm)
   Genes: WP_025450393.1 or HMPREF1437_RS05475

8. Acetate Coenzyme A Ligase (ADP-Forming), EC 6.2.1.13
   ATP + CoA + Propionate → ADP + phosphate + Propanoyl-CoA  (cytoplasm)
   Genes: (HMPREF1437_RS02975 or WP_001945210.1) and unknown gene

Genes: HMPREF1437_RS02975, WP_001945210.1, WP_002208373.1, HMPREF1437_RS03175, WP_001980748.1, HMPREF1437_RS07350, HMPREF1437_RS04725, WP_002208392.1, WP_025450393.1, HMPREF1437_RS05475, WP_025450394.1, HMPREF1437_RS05480